Exchange and demand reactions in Bacteroidales bacterium UBA4181
Subsystem of 1950545.0 (lanl/friendlyNets), a genome-scale metabolic model of Bacteroidales bacterium UBA4181. It holds 99 reactions.

Boundary reactions, extracellular space, both ways: H+; Adenosine; Fumarate; Succinate; L-alanylglycine; Deoxyuridine; ala-L-Thr-L; PPi; ala-L-glu-L; Salicin; Cbl; Inosine; GLUM; D-Fructose; Cytidine; L-Leucine; Thymidine; L-Arabinose; D-Mannitol; chromate; Cys-Gly; NH3; L-Arginine; Ornithine; Maltose; K+; Nicotinamide ribonucleotide; Glycerol; Gly-Met; Phosphate; Deoxyadenosine; Zn2+; Uridine; ala-L-asp-L; Deoxycytidine; Sucrose; Dulcose; Gly-Phe; Xylose; N-Acetyl-D-glucosamine; Gly-Cys; Ursin; Deoxyguanosine; Gly-Gln; Deoxyinosine; Sorbitol; Vitamin B12r; Galactose; Glycine; Na+; D-Mannose; Fe2+; Thyminose; Gly-Tyr; Cl-; Ala-Leu; gly-asp-L; D-Glucose; TRHL; D-Ribose; gly-pro-L; Sulfate; Gly-Leu; L-Isoleucine; BIOT; Vitamin B12; gly-glu-L; Ala-Gln; met-L-ala-L; L-Valine; gly-asn-L; Ala-His; L-Rhamnose; Calomide; Ala-Ala; Oxalate; Formate; H2O; Mg; fe3; O2; CO2.
Boundary reactions, cytosol, leaves the system: Biomass; glycogen(n-1); S-Adenosyl-4-methylthio-2-oxobutanoate.
Boundary reactions, extracellular space, enters the system: Thiamin; Mn2+; Folate; Myristic acid; Butyrate; L-Tryptophan; Cu2+; Co2+; Ca2+; CoA; 8-Amino-7-oxononanoate; Heme; 1,2-Diacyl-sn-glycerol dioctadecanoyl.
Boundary reactions, extracellular space, leaves the system: 7-8-Diaminononanoate.